One subsystem of 1776047.0 (lanl/friendlyNets), a genome-scale metabolic model of Clostridium sp. C105KSO15: 15 reactions and 15 genes.
The model file names no subsystems; reactions are grouped by the subsystem or pathway that their identifiers have in BiGG, VMH, KEGG or MetaCyc, so a group may be only a fragment of its pathway.

- N-Succinyl-L-2,6-diaminopimelate + H2O ⇌ Succinate + LL-2,6-Diaminopimelate in the cytosol. N-Succinyl-LL-2,6-diaminoheptanedioate amidohydrolase (EC 3.5.1.18), encoded by WP_089987758.1.
- LL-2,6-Diaminopimelate ⇌ meso-2,6-Diaminopimelate in the cytosol. LL-2,6-Diaminoheptanedioate 2-epimerase (EC 5.1.1.7), encoded by WP_038278935.1 or WP_089992638.1.
- UDP-N-acetylmuramoyl-L-alanyl-D-glutamate + ATP + meso-2,6-Diaminopimelate → UDP-N-acetylmuramoyl-L-alanyl-D-gamma-glutamyl-meso-2-6-diaminopimelate + ADP + Phosphate + H+ in the cytosol. UDP-N-acetylmuramoyl-L-alanyl-D-glutamate:(L)-meso-2,6-diaminoheptanedioate gamma-ligase (ADP-forming) (EC 6.3.2.13), encoded by WP_089993194.1.
- ATP + Ala-Ala + UDP-N-acetylmuramoyl-L-alanyl-D-gamma-glutamyl-meso-2-6-diaminopimelate → ADP + Phosphate + H+ + UDP-N-acetylmuramoyl-L-alanyl-D-glutamyl-6-carboxy-L-lysyl-D-alanyl- D-alanine in the cytosol. UDP-N-acetylmuramoyl-L-alanyl-D-glutamyl-meso-2,6-diaminoheptanedioate:D-alanyl-D-alanine ligase(ADP-forming) (EC 6.3.2.10, 6.3.2.15), encoded by WP_089993197.1.
- H2O + NADP + meso-2,6-Diaminopimelate ⇌ L-2-Amino-6-oxopimelate + NADPH + NH3 + H+ in the cytosol. meso-2,6-diaminoheptanedioate:NADP+ oxidoreductase (deaminating) (EC 1.4.1.16), encoded by WP_089995198.1.
- L-2-Amino-6-oxopimelate → H2O + H+ + tetrahydrodipicolinate in the cytosol. rxn03012 (EC 3.5.99.-), no gene assigned.
- NADP + tetrahydrodipicolinate ⇌ NADPH + H+ + Dihydrodipicolinate in the cytosol. 2,3,4,5-Tetrahydrodipicolinate:NADP+ oxidoreductase (EC 1.3.1.26), encoded by WP_089990545.1.
- H2O + NADP + tetrahydrodipicolinate ⇌ NADPH + H+ + (2S,4S)-4-Hydroxy-2,3,4,5-tetrahydrodipicolinate in the cytosol. 2,3,4,5-tetrahydrodipicolinate:NADP+ 4-oxidoreductase, encoded by WP_089990545.1.
- Pyruvate + L-Aspartate4-semialdehyde ⇌ (2S,4S)-4-Hydroxy-2,3,4,5-tetrahydrodipicolinate + H2O + H+ in the cytosol. L-aspartate-4-semialdehyde hydro-lyase [adding pyruvate and cyclizing; (2S,4S)-4-hydroxy-2,3,4,5-tetrahydrodipicolinate-forming] (EC 4.3.3.7), encoded by WP_089991699.1 or WP_089990551.1 or WP_089988926.1 or WP_089992893.1.
- H2O + NAD + tetrahydrodipicolinate ⇌ NADH + H+ + (2S,4S)-4-Hydroxy-2,3,4,5-tetrahydrodipicolinate in the cytosol. 2,3,4,5-tetrahydrodipicolinate:NAD+ 4-oxidoreductase (EC 1.17.1.8), encoded by WP_089990545.1.
- H2O + Acetyl-CoA + tetrahydrodipicolinate → CoA + L-2-Acetamido-6-oxopimelate in the cytosol. Acetyl-CoA:L-2,3,4,5-tetrahydrodipicolinate N2-acetyltransferase (EC 2.3.1.89), no gene assigned.
- L-2-Acetamido-6-oxopimelate + L-Glutamate → N-acetyl-LL-2,6-diaminopimelate + 2-Oxoglutarate in the cytosol. Acetyl-L,L-diaminopimelate aminotransferase (EC 2.6.1.-), no gene assigned.
- 2-Oxoglutarate + LL-2,6-Diaminopimelate → tetrahydrodipicolinate + H2O + L-Glutamate + H+ in the cytosol. LL-2,6-diaminoheptanedioate:2-oxoglutarate aminotransferase (EC 2.6.1.83), encoded by WP_089992639.1.
- H2O + N-acetyl-LL-2,6-diaminopimelate → Acetate + LL-2,6-Diaminopimelate in the cytosol. N6-Acetyl-LL-2,6-diaminoheptanedioate amidohydrolase (EC 3.5.1.47), no gene assigned.
- H+ + meso-2,6-Diaminopimelate → CO2 + L-Lysine in the cytosol. meso-2,6-diaminoheptanedioate carboxy-lyase (L-lysine-forming) (EC 4.1.1.20), encoded by WP_089987788.1 or WP_089988719.1 or WP_089989907.1.

Subsystem: Lysine biosynthesis